Heme synthesis in Vibrio parahaemolyticus v110
Subsystem of AGORA2 Vibrio parahaemolyticus v110, a genome-scale metabolic model of Vibrio parahaemolyticus v110, version 2.01. It holds 4 reactions and 5 genes.

- Coproporphyrinogen III + 2 proton + O2 → 2 Carbon dioxide + 2 Water + Protoporphyrinogen IX in the cytosol. Coproporphyrinogen Oxidase (O2 Required) (EC 1.3.3.3), encoded by I605_RS0102655.
- Fe2+ + Protoporphyrin → 2 proton + Protoheme in the cytosol. Ferrochelatase, Cytosol, encoded by I605_RS0116255.
- Farnesyl diphosphate + Water + Protoheme → Heme O + Diphosphate in the cytosol. Heme O synthase (EC 2.5.1.-), encoded by I605_RS0121660 or I605_RS0119720.
- Water + 4 Porphobilinogen → Hydroxymethylbilane + 4 Ammonium in the cytosol. Hydroxymethylbilane Synthase (EC 2.5.1.61, 4.3.1.8), encoded by I605_RS0105875.